Citrate cycle (TCA cycle) in Bartonella henselae (strain ATCC 49882 / Houston 1)
Subsystem of Path2Models BMID000000140845, a genome-scale metabolic model of Bartonella henselae (strain ATCC 49882 / Houston 1). It holds 22 reactions and 19 genes.
The model assigns no subsystems; reactions are grouped by the KEGG pathway of their KEGG reaction, so a group may be only a fragment of its pathway. Arrows are two-way because the pipeline did not curate directions.

1. oxalosuccinate carboxy-lyase (2-oxoglutarate-forming) (MNXR5404_i), EC 1.1.1.41, 1.1.1.42, 4.1.1.-
   H(+) + oxalatosuccinate(3-) ⇌ CO(2) + 2-oxoglutarate  (intracellular)
   Genes: BH10050

2. R00621 (MNXR59171_i), EC 1.2.4.2
   2 H(+) + 2-oxoglutarate + Thiamine diphosphate ⇌ CO(2) + 3-Carboxy-1-hydroxypropyl-ThPP  (intracellular)
   Genes: BH16540 or BH05780 or BH16520 or BH16530

3. R03316 (MNXR59473_i), EC 1.2.4.2
   [Dihydrolipoyllysine-residue succinyltransferase] S-succinyldihydrolipoyllysine + Thiamine diphosphate ⇌ 3-Carboxy-1-hydroxypropyl-ThPP + Enzyme N6-(lipoyl)lysine  (intracellular)
   Genes: BH16540 or BH05780 or BH16520 or BH16530

4. R03270 (MNXR59470_i), EC 1.2.4.1
   H(+) + [Dihydrolipoyllysine-residue acetyltransferase] S-acetyldihydrolipoyllysine + Thiamine diphosphate ⇌ 2-Hydroxyethyl-ThPP + Enzyme N6-(lipoyl)lysine  (intracellular)
   Genes: BH05750 or BH05760 or BH05770 or BH05780 or BH16520

5. pyruvate:thiamin diphosphate acetaldehydetransferase (decarboxylating) (MNXR59103_i), EC 1.2.4.1, 2.2.1.6, 4.1.1.1
   H(+) + H(+) + pyruvate + Thiamine diphosphate ⇌ CO(2) + 2-Hydroxyethyl-ThPP  (intracellular)
   Genes: BH05750 or BH05760 or BH10920 or BH05770 or BH05780 or BH16520

6. pyruvate:ferredoxin 2-oxidoreductase (CoA-acetylating) (MNXR56605_i), EC 1.2.7.-, 1.2.7.1
   H(+) + CO(2) + reduced ferredoxin + acetyl-CoA(4-) ⇌ CoA + oxidized ferredoxin + pyruvate  (intracellular)
   Genes: BH05750 or BH05760 or BH05770 or BH05780 or BH16520

7. 2-oxoglutarate:ferredoxin oxidoreductase (decarboxylating) (MNXR3972_i), EC 1.2.7.3
   2 H(+) + CO(2) + 2 reduced ferredoxin + succinyl-CoA(5-) ⇌ CoA + 2 oxidized ferredoxin + 2-oxoglutarate  (intracellular)
   Genes: BH05780 or BH16520 or BH16530 or BH16540

8. Isocitrate:NAD+ oxidoreductase (decarboxylating) (MNXR31728_i), EC 1.1.1.286, 1.1.1.41
   NAD(+) + isocitrate(3-) ⇌ NADH(2-) + CO(2) + 2-oxoglutarate  (intracellular)
   Genes: BH10050

9. enzyme N6-(dihydrolipoyl)lysine:NAD+ oxidoreductase (MNXR60456_i), EC 1.8.1.4
   H(+) + NADH(2-) + Enzyme N6-(lipoyl)lysine ⇌ dihydrolipoylprotein + NAD(+)  (intracellular)
   Genes: BH05780 or BH16520 or BH16530 or BH16540 or BH05750 or BH05760 or BH05770

10. acetyl-CoA:enzyme N6-(dihydrolipoyl)lysine S-acetyltransferase (MNXR15075_i), EC 2.3.1.12
   dihydrolipoylprotein + acetyl-CoA(4-) ⇌ CoA + [Dihydrolipoyllysine-residue acetyltransferase] S-acetyldihydrolipoyllysine  (intracellular)
   Genes: BH05770 or BH05750 or BH05760 or BH05780 or BH16520

11. succinyl-CoA:enzyme N6-(dihydrolipoyl)lysine S-succinyltransferase (MNXR15076_i), EC 2.3.1.61
   dihydrolipoylprotein + succinyl-CoA(5-) ⇌ CoA + [Dihydrolipoyllysine-residue succinyltransferase] S-succinyldihydrolipoyllysine  (intracellular)
   Genes: BH16530 or BH05780 or BH16520 or BH16540

12. (S)-malate:NAD+ oxidoreductase (MNXR3464_i), EC 1.1.1.299, 1.1.1.37, 1.1.1.38
   H(+) + NADH(2-) + oxaloacetate ⇌ NAD(+) + (S)-malate  (intracellular)
   Genes: BH16570

13. (S)-malate hydro-lyase (fumarate-forming) (MNXR2338_i), EC 4.2.1.2
   H2O + fumarate(2-) ⇌ (S)-malate  (intracellular)
   Genes: BH13550

14. Isocitrate:NADP+ oxidoreductase (MNXR35657_i), EC 1.1.1.42
   H(+) + oxalatosuccinate(3-) + NADPH ⇌ NADP(+) + isocitrate(3-)  (intracellular)
   Genes: BH10050

15. isocitrate hydro-lyase (cis-aconitate-forming) (MNXR30609_i), EC 4.2.1.3
   H2O + cis-aconitate(3-) ⇌ isocitrate(3-)  (intracellular)
   Genes: BH01160

16. citrate hydro-lyase (cis-aconitate-forming) (MNXR443_i), EC 4.2.1.3, 4.2.1.4
   H2O + cis-aconitate(3-) ⇌ citrate  (intracellular)
   Genes: BH01160

17. acetyl-CoA:oxaloacetate C-acetyltransferase (thioester-hydrolysing) (MNXR1298_i), EC 2.3.3.1, 2.3.3.3, 4.1.3.7
   H2O + acetyl-CoA(4-) + oxaloacetate ⇌ H(+) + CoA + citrate  (intracellular)
   Genes: BH06380

18. acetyl-CoA:oxaloacetate C-acetyltransferase [(pro-S)-carboxymethyl-forming, ADP-phosphorylating] (MNXR389_i), EC 2.3.3.8, 4.1.3.6
   CoA + citrate + ATP ⇌ acetyl-CoA(4-) + oxaloacetate + ADP + phosphate  (intracellular)
   Genes: BH06380

19. Succinate:CoA ligase (ADP-forming) (MNXR4958_i), EC 6.2.1.4, 6.2.1.5
   ADP + phosphate + succinyl-CoA(5-) ⇌ CoA + succinate(2-) + ATP  (intracellular)
   Genes: BH16550 or BH16560

20. Succinate:CoA ligase (GDP-forming) (MNXR55927_i), EC 6.2.1.4
   H(+) + CoA + succinate(2-) + GTP ⇌ GDP(2-) + phosphate + succinyl-CoA(5-)  (intracellular)
   Genes: BH16550 or BH16560

21. Succinate:CoA ligase (IDP-forming) (MNXR59181_i), EC 6.2.1.4
   H(+) + phosphate + IDP + succinyl-CoA(5-) ⇌ CoA + succinate(2-) + ITP(3-)  (intracellular)
   Genes: BH16550 or BH16560

22. Succinate:ubiquinone oxidoreductase (MNXR35686_i), EC 1.3.5.1
   succinate(2-) + Ubiquinone ⇌ Ubiquinol + fumarate(2-)  (intracellular)
   Genes: BH15770 or BH15780 or BH15790 or BH15800